One subsystem of SRR22360833_bin.1 (ParkinsonLab/Chicken_microbiome), a genome-scale metabolic model of an organism or community that the file does not name: 5 reactions and 2 genes.

reaction | equation | compartment | EC | gene rule | PMID
1-Deoxy-D-xylulose-5-phosphate pyruvate-lyase (carboxylating) | H+ + Pyruvate + Glyceraldehyde3-phosphate → CO2 + 1-deoxy-D-xylulose5-phosphate | cytosol | 2.2.1.7, 4.1.3.37 | k141_156321_1988_303 | -
isopentenyl-diphosphate:NAD(P)+ oxidoreductase | H+ + NADPH + 1-Hydroxy-2-methyl-2-butenyl 4-diphosphate → H2O + NADP + Isopentenyldiphosphate | cytosol | 1.17.7.4, 1.17.1.2 | k141_185876_3690_1780 | -
dimethyallyl diphosphate:NADP+ oxidoreductase | H+ + NADPH + 1-Hydroxy-2-methyl-2-butenyl 4-diphosphate → H2O + NADP + DMAPP | cytosol | 1.17.7.4, 1.17.1.2 | k141_185876_3690_1780 | -
1-hydroxy-2-methyl-2-(E)-butenyl 4-diphosphate reductase (dmpp) | H2O + NAD + DMAPP → H+ + NADH + 1-Hydroxy-2-methyl-2-butenyl 4-diphosphate | cytosol | 1.17.7.4, 1.17.1.2 | k141_185876_3690_1780 | -
isopentenyl-diphosphate:NAD+ oxidoreductase | H+ + NADH + 1-Hydroxy-2-methyl-2-butenyl 4-diphosphate → H2O + NAD + Isopentenyldiphosphate | cytosol | 1.17.7.4, 1.17.1.2 | k141_185876_3690_1780 | -

Subsystem: methylerythritol phosphate pathway II